Organism: Rattus norvegicus
Category: Metabolic

## Description
A triglyceride (TG, triacylglycerol, TAG, or triacylglyceride) is an ester derived from glycerol and three fatty acids. Triglycerides are the main constituents of body fat in humans and other animals, as well as vegetable fat. They are also present in the blood to enable the bidirectional transference of adipose fat and blood glucose from the liver, and are a major component of human skin oils (Wikipedia). De novo biosynthesis of triglycerides is also known as the phosphatidic acid pathway, and it is mainly associated with the liver and adipose tissue. All membrane-localized enzymes are coloured dark green in the image. First, dihydroxyacetone phosphate (or glycerone phosphate) from glycolysis is used by the cytosolic enzyme glycerol-3-phosphate dehydrogenase [NAD(+)] to synthesize sn-glycerol 3-phosphate. Second, the mitochondrial outer membrane enzyme glycerol-3-phosphate acyltransferase esterifies an acyl-group to the sn-1 position of sn-glycerol 3-phosphate to form 1-acyl-sn-glycerol 3-phosphate (lysophosphatidic acid or LPA). The next three steps are localized to the endoplasmic reticulum membrane. The enzyme 1-acyl-sn-glycerol-3-phosphate acyltransferase converts LPA into phosphatidic acid (1,2-diacyl-sn-glycerol 3-phosphate) by esterifying an acyl-group to the sn-2 position of the glycerol backbone. Next, magnesium-dependent phosphatidate phosphatase catalyzes the conversion of phosphatidic acid into diacylglycerol. Last, the enzyme diacylglycerol O-acyltransferase synthesizes triacylglycerol from diacylglycerol and a fatty acyl-CoA.

## Reactions
1. NADH + Dihydroxyacetone phosphate + Hydrogen Ion => NAD + Glycerol 3-phosphate; catalysed by Glycerol-3-phosphate dehydrogenase [NAD(+)], cytoplasmic (Gpd1l)
2. Isoheneicosanoyl-CoA + Glycerol 3-phosphate => Coenzyme A + LPA(i-21:0/0:0); catalysed by Glycerol-3-phosphate acyltransferase 2, mitochondrial (Gpat2)
3. Transport: LPA(i-21:0/0:0) [Mitochondrial Outer Membrane] => LPA(i-21:0/0:0) [Endoplasmic Reticulum Membrane]
4. Anteisotridecanoyl-CoA + LPA(i-21:0/0:0) => Coenzyme A + PA(i-21:0/a-13:0); catalysed by 1-acylglycerol-3-phosphate O-acyltransferase 1
5. Water + PA(i-21:0/a-13:0) => DG(i-21:0/a-13:0/0:0) + Phosphate; catalysed by Lipin 2
6. DG(i-21:0/a-13:0/0:0) + Isohexadecanoyl-CoA => Coenzyme A + TG(i-21:0/a-13:0/i-16:0); catalysed by Diacylglycerol O-acyltransferase (Dgat1)

## Linked pathways
Glycolysis via Dihydroxyacetone phosphate

## Proteins
Glycerol-3-phosphate dehydrogenase [NAD(+)] (Gpd1l, D3ZAP9); Glycerol-3-phosphate acyltransferase 2, mitochondrial (Gpat2, D3ZI76); 1-acylglycerol-3-phosphate O-acyltransferase 1; Lipin 2; Diacylglycerol O-acyltransferase 1 (Dgat1, Q9ERM3)

## Metabolites
Anteisotridecanoyl-CoA; Coenzyme A; DG(i-21:0/a-13:0/0:0); Dihydroxyacetone phosphate; Glycerol 3-phosphate; Hydrogen Ion; Isoheneicosanoyl-CoA; Isohexadecanoyl-CoA; LPA(i-21:0/0:0); NAD; NADH; PA(i-21:0/a-13:0); Phosphate; TG(i-21:0/a-13:0/i-16:0); Water

Pathway: De Novo Triacylglycerol Biosynthesis TG(i-21:0/a-13:0/i-16:0) (SMP0107689, PW108730)